Alanine, aspartate and glutamate metabolism in Vibrio vulnificus (strain MO6-24/O)
Subsystem of Path2Models BMID000000141023, a genome-scale metabolic model of Vibrio vulnificus (strain MO6-24/O). It holds 32 reactions and 67 genes.
The model assigns no subsystems; reactions are grouped by the KEGG pathway of their KEGG reaction, so a group may be only a fragment of its pathway. Arrows are two-way because the pipeline did not curate directions.

reaction | equation | compartment | EC | gene rule | PMID
MNXR55597_i: 5-phosphoribosylamine:diphosphate phospho-alpha-D-ribosyltransferase (glutamate-amidating) | H2O + L-glutamine zwitterion + 5-phosphoribosyl diphosphate <-> diphosphate(3-) + 5-phosphonato-D-ribosylaminium(1-) + L-glutamate | intracellular | 2.4.2.14 | VVMO6_00879 or MetaCyc_GJJH_951_MONOMER | -
MNXR33037_i: hydrogen-carbonate:L-glutamine amido-ligase (ADP-forming, carbamate-phosphorylating) | H2O + 2 ATP + L-glutamine zwitterion + bicarbonate <-> 2 H(+) + carbamoyl phosphate(2-) + 2 ADP + L-glutamate + phosphate | intracellular | 6.3.5.5 | VVMO6_02564 or VVMO6_02565 or MetaCyc_GJJH_803_MONOMER or MetaCyc_GJJH_2676_MONOMER or MetaCyc_GJJH_2677_MONOMER | -
MNXR856_i: carbamoyl-phosphate:L-aspartate carbamoyltransferase | H(+) + N-carbamoyl-L-aspartate(2-) + phosphate <-> carbamoyl phosphate(2-) + L-aspartate(1-) | intracellular | 2.1.3.2 | VVMO6_00391 or VVMO6_00392 or MetaCyc_GJJH_435_MONOMER or MetaCyc_GJJH_436_MONOMER | -
MNXR54990_i: IMP:L-aspartate ligase (GDP-forming) | H(+) + IMP(2-) + L-aspartate(1-) + GTP <-> 2 H(+) + GDP(2-) + N(6)-(1,2-dicarboxylatoethyl)-AMP(4-) + phosphate | intracellular | 6.3.4.4 | VVMO6_00246 or VVMO6_04138 or MetaCyc_GJJH_4274_MONOMER or MetaCyc_GJJH_278_MONOMER | -
MNXR514_i: N6-(1,2-dicarboxyethyl)AMP AMP-lyase (fumarate-forming) | AMP + fumarate(2-) <-> N(6)-(1,2-dicarboxylatoethyl)-AMP(4-) | intracellular | 4.3.2.2 | VVMO6_01872 or MetaCyc_GJJH_1948_MONOMER | -
MNXR33036_i: L-aspartate:L-glutamine amido-ligase (AMP-forming) | H2O + ATP + L-glutamine zwitterion + L-aspartate(1-) <-> H(+) + diphosphate(3-) + AMP + L-asparagine zwitterion + L-glutamate | intracellular | 6.3.5.4 | VVMO6_02219 or VVMO6_02077 or VVMO6_02552 or VVMO6_02553 or VVMO6_02554 or VVMO6_02555 or MetaCyc_GJJH_2305_MONOMER | -
MNXR842_i: L-Asparagine amidohydrolase | NH4(+) + L-aspartate(1-) <-> L-asparagine zwitterion + H2O | intracellular | 3.5.1.1, 3.5.1.38, 3.5.5.4 | VVMO6_02077 or VVMO6_02219 or MetaCyc_GJJH_2159_MONOMER | -
MNXR844_i: L-aspartate:ammonia ligase (AMP-forming) | H(+) + diphosphate(3-) + AMP + L-asparagine zwitterion <-> NH4(+) + ATP + L-aspartate(1-) | intracellular | 6.3.1.1, 6.3.5.4 | VVMO6_02077 or VVMO6_02219 or MetaCyc_GJJH_2305_MONOMER | -
MNXR863_i: L-Aspartic acid:oxygen oxidoreductase (deaminating) | H2O + dioxygen + L-aspartate(1-) <-> NH4(+) + hydrogen peroxide + oxaloacetate | intracellular | 1.4.3.15, 1.4.3.16, 1.4.3.2 | VVMO6_00467 | -
MNXR869_i: L-Aspartate ammonia-lyase | NH4(+) + fumarate(2-) <-> L-aspartate(1-) | intracellular | 3.5.1.38, 4.3.1.1 | VVMO6_00199 or MetaCyc_GJJH_220_MONOMER | -
MNXR32641_i: L-Aspartate:2-oxoglutarate aminotransferase | oxaloacetate + L-glutamate <-> 2-oxoglutarate + L-aspartate(1-) | intracellular | 2.6.1.1 | VVMO6_03813 or VVMO6_02113 or MetaCyc_GJJH_2198_MONOMER or MetaCyc_GJJH_3559_MONOMER or MetaCyc_GJJH_3947_MONOMER or MetaCyc_GJJH_4593_MONOMER or MetaCyc_GJJH_1196_MONOMER or MetaCyc_GJJH_1200_MONOMER | -
MNXR32635_i: L-Alanine:2-oxoglutarate aminotransferase | pyruvate + L-glutamate <-> 2-oxoglutarate + L-alanine zwitterion | intracellular | 2.6.1.2 | VVMO6_02113 or VVMO6_00355 or VVMO6_01893 or VVMO6_03813 | -
MNXR31609_i: L-Glutamate:NADP+ oxidoreductase (transaminating) | H(+) + 2-oxoglutarate + L-glutamine zwitterion + NADPH <-> NADP(+) + 2 L-glutamate | intracellular | 1.4.1.13 | VVMO6_02552 or VVMO6_02553 or VVMO6_02554 or VVMO6_02555 or VVMO6_01541 or VVMO6_03813 or VVMO6_02219 or MetaCyc_GJJH_2664_MONOMER or MetaCyc_GJJH_2665_MONOMER or MetaCyc_GJJH_2666_MONOMER or MetaCyc_GJJH_2667_MONOMER | -
MNXR31608_i: L-glutamate:NAD+ oxidoreductase (transaminating) | H(+) + NADH(2-) + 2-oxoglutarate + L-glutamine zwitterion <-> NAD(+) + 2 L-glutamate | intracellular | 1.4.1.14 | VVMO6_02552 or VVMO6_02553 or VVMO6_02554 or VVMO6_02555 or VVMO6_01541 or VVMO6_03813 or VVMO6_02219 | -
MNXR32818_i: L-glutamate:NAD+ oxidoreductase (deaminating) | H2O + NAD(+) + L-glutamate <-> H(+) + NADH(2-) + NH4(+) + 2-oxoglutarate | intracellular | 1.4.1.2, 1.4.1.3, 1.4.1.4 | VVMO6_01541 or VVMO6_02552 or VVMO6_02553 or VVMO6_02554 or VVMO6_02555 or VVMO6_03813 or MetaCyc_GJJH_1615_MONOMER | -
MNXR30569_i: 4-aminobutanoate:2-oxoglutarate aminotransferase | 4-oxobutanoate + L-glutamate <-> 4-aminobutanoate + 2-oxoglutarate | intracellular | 2.6.1.19 | VVMO6_03430 | -
MNXR31600_i: L-glutamate 1-carboxy-lyase (4-aminobutanoate-forming) | H(+) + L-glutamate <-> CO(2) + 4-aminobutanoate | intracellular | 4.1.1.15, 4.1.1.19 | VVMO6_01774 or MetaCyc_GJJH_3625_MONOMER or MetaCyc_GJJH_1850_MONOMER | -
MNXR22781_i: 4-aminobutyrate transaminase (pyruvate dependent) | 4-oxobutanoate + L-alanine zwitterion <-> 4-aminobutanoate + pyruvate | intracellular | 2.6.1.-, 2.6.1.96 | VVMO6_03430 | -
MNXR574_i: L-Alanine:glyoxylate aminotransferase | pyruvate + glycine <-> L-alanine zwitterion + glyoxylate | intracellular | 2.6.1.44 | VVMO6_00355 or VVMO6_01893 or VVMO6_02113 or MetaCyc_GJJH_399_MONOMER | -
MNXR621_i: L-Alanine:NAD+ oxidoreductase (deaminating) | H2O + L-alanine zwitterion + NAD(+) <-> H(+) + NADH(2-) + NH4(+) + pyruvate | intracellular | 1.4.1.1 | VVMO6_01893 or VVMO6_00355 or VVMO6_02113 or MetaCyc_GJJH_1969_MONOMER | -
MNXR4909_i: Succinate-semialdehyde:NAD+ oxidoreductase | 2 H(+) + NADH(2-) + succinate(2-) <-> 4-oxobutanoate + H2O + NAD(+) | intracellular | 1.2.1.16, 1.2.1.24 | VVMO6_03071 | -
MNXR32068_i: (S)-1-pyrroline-5-carboxylate:NAD+ oxidoreductase | 2 H2O + (S)-1-pyrroline-5-carboxylate + NAD(+) <-> H(+) + NADH(2-) + L-glutamate | intracellular | 1.5.1.-, 1.5.1.12 | VVMO6_04509 | -
MNXR32767_i: L-Glutamate:ammonia ligase (ADP-forming) | H(+) + L-glutamine zwitterion + ADP + phosphate <-> NH4(+) + ATP + L-glutamate | intracellular | 6.3.1.2 | VVMO6_02883 or VVMO6_00425 or MetaCyc_GJJH_2996_MONOMER | -
MNXR32746_i: L-Glutamine amidohydrolase | H2O + L-glutamine zwitterion <-> NH4(+) + L-glutamate | intracellular | 1.4.1.13, 1.4.7.1, 3.5.1.2, 3.5.1.38, 4.3.3.6, 6.3.5.4, 6.3.5.5 | VVMO6_00425 or VVMO6_02883 or MetaCyc_GJJH_803_MONOMER or MetaCyc_GJJH_487_MONOMER or MetaCyc_GJJH_2305_MONOMER or MetaCyc_GJJH_2664_MONOMER or MetaCyc_GJJH_2665_MONOMER or MetaCyc_GJJH_2666_MONOMER or MetaCyc_GJJH_2667_MONOMER or MetaCyc_GJJH_2676_MONOMER or MetaCyc_GJJH_2677_MONOMER | -
MNXR32829_i: (S)-1-pyrroline-5-carboxylate:NADP+ oxidoreductase | 2 H2O + (S)-1-pyrroline-5-carboxylate + NADP(+) <-> H(+) + NADPH + L-glutamate | intracellular | 1.5.1.12 | VVMO6_04509 or MetaCyc_GJJH_4648_MONOMER | -
MNXR37162_i: L-glutamine:D-fructose-6-phosphate isomerase (deaminating) | L-glutamine zwitterion + beta-D-fructofuranose 6-phosphate(2-) <-> 2-ammonio-2-deoxy-D-glucopyranose 6-phosphate(1-) + L-glutamate | intracellular | 2.6.1.16 | VVMO6_02636 or VVMO6_01504 or VVMO6_03007 or MetaCyc_GJJH_2749_MONOMER | -
MNXR33333_i: L-Glutamate:NADP+ oxidoreductase (deaminating) | H2O + NADP(+) + L-glutamate <-> H(+) + NH4(+) + 2-oxoglutarate + NADPH | intracellular | 1.4.1.13, 1.4.1.2, 1.4.1.3, 1.4.1.4 | VVMO6_01541 or VVMO6_02552 or VVMO6_02553 or VVMO6_02554 or VVMO6_02555 or VVMO6_03813 or MetaCyc_GJJH_2664_MONOMER or MetaCyc_GJJH_2665_MONOMER or MetaCyc_GJJH_2666_MONOMER or MetaCyc_GJJH_2667_MONOMER | -
MNXR6370_i: Carbon-dioxide:ammonia ligase (ADP-forming,carbamate-phosphorylating) | 3 H(+) + carbamoyl phosphate(2-) + 2 ADP + phosphate <-> CO(2) + NH4(+) + H2O + 2 ATP | intracellular | 6.3.4.16 | MetaCyc_GJJH_803_MONOMER | -
MNXR4910_i: Succinate-semialdehyde:NADP+ oxidoreductase | 2 H(+) + succinate(2-) + NADPH <-> 4-oxobutanoate + H2O + NADP(+) | intracellular | 1.2.1.16, 1.2.1.79 | VVMO6_03071 or MetaCyc_GJJH_3196_MONOMER | -
MNXR14595_i: L-alanine:oxaloacetate aminotransferase | pyruvate + L-aspartate(1-) <-> L-alanine zwitterion + oxaloacetate | intracellular | 2.6.1.12 | VVMO6_00355 or VVMO6_01893 or VVMO6_02113 | -
MNXR783_i: L-Citrulline:L-aspartate ligase (AMP-forming) | H(+) + diphosphate(3-) + AMP + (N(omega)-L-arginino)succinate(1-) <-> L-citrulline zwitterion + ATP + L-aspartate(1-) | intracellular | 6.3.4.5 | VVMO6_00314 or MetaCyc_GJJH_3304_MONOMER or MetaCyc_GJJH_346_MONOMER | -
MNXR782_i: 2-(Nomega-L-arginino)succinate arginine-lyase (fumarate-forming) | L-argininium(1+) + fumarate(2-) <-> (N(omega)-L-arginino)succinate(1-) | intracellular | 4.3.2.1 | VVMO6_00315 or MetaCyc_GJJH_347_MONOMER | -

Genes: VVMO6_00879, MetaCyc_GJJH_951_MONOMER, VVMO6_01872, MetaCyc_GJJH_1948_MONOMER, VVMO6_00246, VVMO6_04138, MetaCyc_GJJH_4274_MONOMER, MetaCyc_GJJH_278_MONOMER, VVMO6_02564, VVMO6_02565, MetaCyc_GJJH_803_MONOMER, MetaCyc_GJJH_2676_MONOMER, MetaCyc_GJJH_2677_MONOMER, VVMO6_00391, VVMO6_00392, MetaCyc_GJJH_435_MONOMER, MetaCyc_GJJH_436_MONOMER, VVMO6_02219, VVMO6_02077, VVMO6_02552, VVMO6_02553, VVMO6_02554, VVMO6_02555, MetaCyc_GJJH_2305_MONOMER, MetaCyc_GJJH_2159_MONOMER, VVMO6_00467, VVMO6_03813, VVMO6_02113, MetaCyc_GJJH_2198_MONOMER, MetaCyc_GJJH_3559_MONOMER, MetaCyc_GJJH_3947_MONOMER, MetaCyc_GJJH_4593_MONOMER, MetaCyc_GJJH_1196_MONOMER, MetaCyc_GJJH_1200_MONOMER, VVMO6_00314, MetaCyc_GJJH_3304_MONOMER, MetaCyc_GJJH_346_MONOMER, VVMO6_00199, MetaCyc_GJJH_220_MONOMER, VVMO6_00315, MetaCyc_GJJH_347_MONOMER, VVMO6_00355, VVMO6_01893, MetaCyc_GJJH_399_MONOMER, MetaCyc_GJJH_1969_MONOMER, VVMO6_03071, MetaCyc_GJJH_3196_MONOMER, VVMO6_01541, MetaCyc_GJJH_2664_MONOMER, MetaCyc_GJJH_2665_MONOMER, MetaCyc_GJJH_2666_MONOMER, MetaCyc_GJJH_2667_MONOMER, MetaCyc_GJJH_1615_MONOMER, VVMO6_03430, VVMO6_01774, MetaCyc_GJJH_3625_MONOMER, MetaCyc_GJJH_1850_MONOMER, VVMO6_02883, VVMO6_00425, MetaCyc_GJJH_2996_MONOMER, MetaCyc_GJJH_487_MONOMER, VVMO6_04509, MetaCyc_GJJH_4648_MONOMER, VVMO6_02636, VVMO6_01504, VVMO6_03007, MetaCyc_GJJH_2749_MONOMER